Carnobacterium_maltaromaticum_S41_bc36_testmultiplegenomes (TheMEMOLab/SalmonMicrobialGenomeAtlas_SMGA): Terpenoid backbone biosynthesis
Organism: Carnobacterium maltaromaticum
12 reactions and 24 genes.
The model file names no subsystems; reactions are grouped by the subsystem or pathway that their identifiers have in BiGG, VMH, KEGG or MetaCyc, so a group may be only a fragment of its pathway.

1. Mevalonate NADP plus oxidoreductase CoA acylating, EC 1.1.1.34
   2 H+ + 2 NADPH + Hydroxymethylglutaryl CoA => 2 NADP+ + CoA + mev_R  (cytosol)
   Genes: Carnobacterium_maltaromaticum_S41_bc36__testmultiplegenomes.RAST.CDS.3645

2. ATP R mevalonate 5 phosphotransferase, EC 2.7.1.36
   ATP + mev_R => ADP + H+ + R 5 Phosphomevalonate  (cytosol)
   Genes: Carnobacterium_maltaromaticum_S41_bc36__testmultiplegenomes.RAST.CDS.3280 or Carnobacterium_maltaromaticum_S41_bc36__testmultiplegenomes.RAST.CDS.3278 or Carnobacterium_maltaromaticum_S41_bc36__testmultiplegenomes.RAST.CDS.3279

3. ATP R 5 phosphomevalonate phosphotransferase, EC 2.7.4.2
   ATP + H+ + R 5 Phosphomevalonate => ADP + R 5 Diphosphomevalonate  (cytosol)
   Genes: Carnobacterium_maltaromaticum_S41_bc36__testmultiplegenomes.RAST.CDS.3282

4. ATP R 5 diphosphomevalonate carboxy lyase adding ATP isopentenyl diphosphate forming, EC 4.1.1.33
   ATP + R 5 Diphosphomevalonate => ADP + Phosphate + CO2 + Isopentenyl diphosphate  (cytosol)
   Genes: Carnobacterium_maltaromaticum_S41_bc36__testmultiplegenomes.RAST.CDS.3281

5. Isopentenyl diphosphate delta3 delta2 isomerase, EC 5.3.3.2
   Isopentenyl diphosphate <=> Dimethylallyl diphosphate  (cytosol)
   Genes: Carnobacterium_maltaromaticum_S41_bc36__testmultiplegenomes.RAST.CDS.3283 or Carnobacterium_maltaromaticum_S41_bc36__testmultiplegenomes.RAST.CDS.3284

6. GPPSYN RXN, EC 2.5.1.1
   Isopentenyl diphosphate + Dimethylallyl diphosphate => H+ + Diphosphate + Geranyl diphosphate  (cytosol)
   Genes: unknown gene

7. Geranyl diphosphate isopentenyl diphosphate geranyltrans transferase, EC 2.5.1.10
   Isopentenyl diphosphate + Geranyl diphosphate => H+ + Diphosphate + Farnesyl diphosphate  (cytosol)
   Genes: Carnobacterium_maltaromaticum_S41_bc36__testmultiplegenomes.RAST.CDS.2455

8. 2E 6E farnesyl diphosphate isopentenyl diphosphate farnesyltranstransferase adding 4 isopentenyl units, EC 2.5.1.30
   4 Isopentenyl diphosphate + Farnesyl diphosphate => 4 H+ + 4 Diphosphate + All-trans-Heptaprenyl diphosphate  (cytosol)
   Genes: Carnobacterium_maltaromaticum_S41_bc36__testmultiplegenomes.RAST.CDS.3986 or Carnobacterium_maltaromaticum_S41_bc36__testmultiplegenomes.RAST.CDS.3987

9. 2E 6E farnesyl diphosphate isopentenyl diphosphate cistransferase adding 8 isopentenyl units, EC 2.5.1.31
   7 Isopentenyl diphosphate + Trans,trans,cis-Geranylgeranyl diphosphate => 7 H+ + 7 Diphosphate + Undecaprenyl diphosphate  (cytosol)
   Genes: unknown gene

10. CTP 2 C Methyl D erythritol 4 phosphate cytidylyltransferase, EC 2.7.7.60
   CTP + 2-C-methyl-D-erythritol 4-phosphate => Diphosphate + 4-(cytidine 5'-diphospho)-2-C-methyl-D-erythritol  (cytosol)
   Genes: Carnobacterium_maltaromaticum_S41_bc36__testmultiplegenomes.RAST.CDS.874 or Carnobacterium_maltaromaticum_S41_bc36__testmultiplegenomes.RAST.CDS.3166 or Carnobacterium_maltaromaticum_S41_bc36__testmultiplegenomes.RAST.CDS.3657 or Carnobacterium_maltaromaticum_S41_bc36__testmultiplegenomes.RAST.CDS.408 or Carnobacterium_maltaromaticum_S41_bc36__testmultiplegenomes.RAST.CDS.791 or Carnobacterium_maltaromaticum_S41_bc36__testmultiplegenomes.RAST.CDS.542 or Carnobacterium_maltaromaticum_S41_bc36__testmultiplegenomes.RAST.CDS.3998 or Carnobacterium_maltaromaticum_S41_bc36__testmultiplegenomes.RAST.CDS.2697 or Carnobacterium_maltaromaticum_S41_bc36__testmultiplegenomes.RAST.CDS.4136 or Carnobacterium_maltaromaticum_S41_bc36__testmultiplegenomes.RAST.CDS.3606

11. 2 Phospho 4 cytidine 5 diphospho 2 C methyl D erythritol CMP lyase cyclizing, EC 4.6.1.12
   2-phospho-4-(cytidine 5'-diphospho)-2-C-methyl-D-erythritol <=> CMP + 2-C-methyl-D-erythritol 2,4-cyclodiphosphate  (cytosol)
   Genes: Carnobacterium_maltaromaticum_S41_bc36__testmultiplegenomes.RAST.CDS.3997

12. 1 Deoxy D xylulose 5 phosphate isomeroreductase, EC 1.1.1.267
   NADP+ + 2-C-methyl-D-erythritol 4-phosphate <=> H+ + NADPH + 1-deoxy-D-xylulose 5-phosphate  (cytosol)
   Genes: Carnobacterium_maltaromaticum_S41_bc36__testmultiplegenomes.RAST.CDS.2196 or Carnobacterium_maltaromaticum_S41_bc36__testmultiplegenomes.RAST.CDS.2195

Genes: Carnobacterium_maltaromaticum_S41_bc36__testmultiplegenomes.RAST.CDS.3281, Carnobacterium_maltaromaticum_S41_bc36__testmultiplegenomes.RAST.CDS.3283, Carnobacterium_maltaromaticum_S41_bc36__testmultiplegenomes.RAST.CDS.3284, Carnobacterium_maltaromaticum_S41_bc36__testmultiplegenomes.RAST.CDS.2455, Carnobacterium_maltaromaticum_S41_bc36__testmultiplegenomes.RAST.CDS.3645, Carnobacterium_maltaromaticum_S41_bc36__testmultiplegenomes.RAST.CDS.3280, Carnobacterium_maltaromaticum_S41_bc36__testmultiplegenomes.RAST.CDS.3278, Carnobacterium_maltaromaticum_S41_bc36__testmultiplegenomes.RAST.CDS.3279, Carnobacterium_maltaromaticum_S41_bc36__testmultiplegenomes.RAST.CDS.3282, Carnobacterium_maltaromaticum_S41_bc36__testmultiplegenomes.RAST.CDS.874, Carnobacterium_maltaromaticum_S41_bc36__testmultiplegenomes.RAST.CDS.3166, Carnobacterium_maltaromaticum_S41_bc36__testmultiplegenomes.RAST.CDS.3657, Carnobacterium_maltaromaticum_S41_bc36__testmultiplegenomes.RAST.CDS.408, Carnobacterium_maltaromaticum_S41_bc36__testmultiplegenomes.RAST.CDS.791, Carnobacterium_maltaromaticum_S41_bc36__testmultiplegenomes.RAST.CDS.542, Carnobacterium_maltaromaticum_S41_bc36__testmultiplegenomes.RAST.CDS.3998, Carnobacterium_maltaromaticum_S41_bc36__testmultiplegenomes.RAST.CDS.2697, Carnobacterium_maltaromaticum_S41_bc36__testmultiplegenomes.RAST.CDS.4136, Carnobacterium_maltaromaticum_S41_bc36__testmultiplegenomes.RAST.CDS.3606, Carnobacterium_maltaromaticum_S41_bc36__testmultiplegenomes.RAST.CDS.3997, Carnobacterium_maltaromaticum_S41_bc36__testmultiplegenomes.RAST.CDS.2196, Carnobacterium_maltaromaticum_S41_bc36__testmultiplegenomes.RAST.CDS.2195, Carnobacterium_maltaromaticum_S41_bc36__testmultiplegenomes.RAST.CDS.3986, Carnobacterium_maltaromaticum_S41_bc36__testmultiplegenomes.RAST.CDS.3987